beta-Alanine metabolism in Staphylococcus haemolyticus JCSC1435
Subsystem of AGORA 1.03 Staphylococcus haemolyticus JCSC1435, a genome-scale metabolic model of Staphylococcus haemolyticus JCSC1435. It holds 4 reactions and 4 genes.

1. Aminobutyraldehyde Dehydrogenase (ABUTD), EC 1.2.1.-, 1.2.1.19, 1.2.1.3
   4-Aminobutanal + H2O + NAD+ -> 4-Aminobutanoate + 2 H+ + NADH  (cytosol)
   Genes: (g.652.peg.271 or g.652.peg.2128) or g.652.peg.91

2. 4-Aminobutyraldehyde:nad[c]+ oxidoreductase (ABUTR)
   4-Aminobutanal + H2O + NADP+ <-> 4-Aminobutanoate + 2 H+ + NADPH  (cytosol)
   Genes: g.652.peg.2128 or g.652.peg.271

3. Aspartate 1-Decarboxylase (ASP1DC), EC 4.1.1.11, 4.1.1.15
   L-aspartate(1-) + H+ -> beta-alanine + CO2  (cytosol)
   Genes: 279808.3.peg.196

4. Beta-Aminopropion Aldehyde:NAD+ Oxidoreductase (BAMPPALDOX)
   beta-Aminopropion aldehyde + H2O + NAD+ -> beta-alanine + 2 H+ + NADH  (cytosol)
   Genes: g.652.peg.271 or g.652.peg.2128

Genes: g.652.peg.271, g.652.peg.2128, g.652.peg.91, 279808.3.peg.196